Cardiolipin Biosynthesis CL(8:0/18:0/i-21:0/i-24:0) (SMP0696761)

Organism: Rattus norvegicus
Category: Metabolite Pathway / Metabolic
Propagated by homology from SMP0239562

Summary
Cardiolipin (CL) is an important component of the inner mitochondrial membrane where it constitutes about 20% of the total lipid composition. It is essential for the optimal function of numerous enzymes that are involved in mitochondrial energy metabolism (Wikipedia). Cardiolipin biosynthesis occurs mainly in the mitochondria, but there also exists an alternative synthesis route for CDP-diacylglycerol that takes place in the endoplasmic reticulum. This second route may supplement this pathway. All membrane-localized enzymes are coloured dark green in the image. First, dihydroxyacetone phosphate (or glycerone phosphate) from glycolysis is used by the cytosolic enzyme glycerol-3-phosphate dehydrogenase [NAD(+)] to synthesize sn-glycerol 3-phosphate. Second, the mitochondrial outer membrane enzyme glycerol-3-phosphate acyltransferase esterifies an acyl-group to the sn-1 position of sn-glycerol 3-phosphate to form 1-acyl-sn-glycerol 3-phosphate (lysophosphatidic acid or LPA). Third, the enzyme 1-acyl-sn-glycerol-3-phosphate acyltransferase converts LPA into phosphatidic acid (PA or 1,2-diacyl-sn-glycerol 3-phosphate) by esterifying an acyl-group to the sn-2 position of the glycerol backbone. PA is then transferred to the inner mitochondrial membrane to continue cardiolipin synthesis. Fourth, magnesium-dependent phosphatidate cytidylyltransferase catalyzes the conversion of PA into CDP-diacylglycerol. Fifth, CDP-diacylglycerol--glycerol-3-phosphate 3-phosphatidyltransferase synthesizes phosphatidylglycerophosphate (PGP). Sixth, phosphatidylglycerophosphatase and protein-tyrosine phosphatase dephosphorylates PGP to form phosphatidylglycerol (PG). Last, cardiolipin synthase catalyzes the synthesis of cardiolipin by transferring a phosphatidyl group from a second CDP-diacylglycerol to PG. It requires a divalent metal cation cofactor.

References
PMID 15057822, PMID 22673903, PMID 15489334, PMID 15632090